Valine, leucine and isoleucine degradation - Amycolatopsis mediterranei RB
KEGG pathway amz00280
Organism: Amycolatopsis mediterranei RB (Prokaryotes > Bacteria > Actinomycetota > Amycolatopsis)
The steps and any description are KEGG's general ones. This genome's genes are matched to them by orthology.
Class: Metabolism > Amino acid metabolism

Leucine degradation, leucine => acetoacetate + acetyl-CoA (module M00036, complete in this genome):
Step 1: L-Leucine <=> 4-Methyl-2-oxopentanoate. L-Leucine + 2-Oxoglutarate <=> 4-Methyl-2-oxopentanoate + L-Glutamate (R01090, EC 2.6.1.42). Catalysed by branched-chain amino acid aminotransferase: ilvE (B737_2160), ilvE (B737_4696).
Step 2: 4-Methyl-2-oxopentanoate + Enzyme N6-(lipoyl)lysine => [Dihydrolipoyllysine-residue (2-methylpropanoyl)transferase] S-(3-methylbutanoyl)dihydrolipoyllysine. 4-Methyl-2-oxopentanoate + Thiamin diphosphate <=> 3-Methyl-1-hydroxybutyl-ThPP + CO2 (R07601, EC 1.2.4.4). Catalysed by 2-oxoisovalerate dehydrogenase E1 component subunit alpha: pdhA (B737_7459), pdhA (B737_9080); 2-oxoisovalerate dehydrogenase E1 component subunit beta: pdhB (B737_7458), pdhB (B737_9081); 2-oxoisovalerate dehydrogenase E1 component: bkdA (B737_7014). Then: 3-Methyl-1-hydroxybutyl-ThPP + Enzyme N6-(lipoyl)lysine <=> [Dihydrolipoyllysine-residue (2-methylpropanoyl)transferase] S-(3-methylbutanoyl)dihydrolipoyllysine + Thiamin diphosphate (R07602, EC 1.2.4.4). Catalysed by 2-oxoisovalerate dehydrogenase E1 component subunit alpha: pdhA; 2-oxoisovalerate dehydrogenase E1 component subunit beta: pdhB; 2-oxoisovalerate dehydrogenase E1 component: bkdA.
Step 3: [Dihydrolipoyllysine-residue (2-methylpropanoyl)transferase] S-(3-methylbutanoyl)dihydrolipoyllysine => 3-Methylbutanoyl-CoA + Enzyme N6-(dihydrolipoyl)lysine. 3-Methylbutanoyl-CoA + Enzyme N6-(dihydrolipoyl)lysine <=> CoA + [Dihydrolipoyllysine-residue (2-methylpropanoyl)transferase] S-(3-methylbutanoyl)dihydrolipoyllysine (R04097, EC 2.3.1.168). Catalysed by 2-oxoisovalerate dehydrogenase E2 component (dihydrolipoyl transacylase): pdhC (B737_7457), pdhC (B737_9082).
Step 4: Enzyme N6-(dihydrolipoyl)lysine => Enzyme N6-(lipoyl)lysine. Enzyme N6-(dihydrolipoyl)lysine + NAD+ <=> Enzyme N6-(lipoyl)lysine + NADH + H+ (R07618, EC 1.8.1.4). Catalysed by dihydrolipoyl dehydrogenase: pdhD (B737_2150), pdhD (B737_6826).
Step 5: From the product of step 3: 3-Methylbutanoyl-CoA => 3-Methylcrotonyl-CoA. 3-Methylbutanoyl-CoA + FAD <=> 3-Methylcrotonyl-CoA + FADH2 (R04095, EC 1.3.8.4, 1.3.8.7). Catalysed by acyl-CoA dehydrogenase: acd (B737_7062), acd (B737_2858), acd (B737_7785), acd (B737_3107), acd (B737_1538), acd (B737_7084), acd (B737_8240), acd (B737_8274); isovaleryl-CoA dehydrogenase: acd (B737_5668).
Step 6: 3-Methylcrotonyl-CoA => 3-Methylglutaconyl-CoA. ATP + 3-Methylcrotonyl-CoA + HCO3- <=> ADP + Orthophosphate + 3-Methylglutaconyl-CoA (R04138, EC 6.4.1.4). Catalysed by 3-methylcrotonyl-CoA carboxylase alpha subunit: B737_7803; 3-methylcrotonyl-CoA carboxylase beta subunit: B737_7804.
Step 7: 3-Methylglutaconyl-CoA <=> (S)-3-Hydroxy-3-methylglutaryl-CoA. (S)-3-Hydroxy-3-methylglutaryl-CoA <=> 3-Methylglutaconyl-CoA + H2O (R02085, EC 4.2.1.18). Catalysed by methylglutaconyl-CoA hydratase: paaG (B737_6567).
Step 8: (S)-3-Hydroxy-3-methylglutaryl-CoA => Acetoacetate. (S)-3-Hydroxy-3-methylglutaryl-CoA <=> Acetyl-CoA + Acetoacetate (R01360, EC 4.1.3.4). Catalysed by hydroxymethylglutaryl-CoA lyase: hmgL (B737_0972), hmgL (B737_1453).

Propanoyl-CoA metabolism, propanoyl-CoA => succinyl-CoA (module M00741, complete in this genome):
Step 1: Propanoyl-CoA => (S)-Methylmalonyl-CoA. ATP + Propanoyl-CoA + HCO3- <=> ADP + Orthophosphate + (S)-Methylmalonyl-CoA (R01859, EC 6.4.1.3). Catalysed by propionyl-CoA carboxylase beta subunit: B737_3330; acetyl-CoA/propionyl-CoA/long-chain acyl-CoA carboxylase, biotin carboxylase, biotin carboxyl carrier protein: B737_0932; propionyl-CoA/long-chain acyl-CoA carboxylase carboxyl transferase subunit: B737_0944; acyl-CoA carboxylase epsilon subunit: B737_0942.
Step 2: (S)-Methylmalonyl-CoA <=> (R)-Methylmalonyl-CoA. (R)-Methylmalonyl-CoA <=> (S)-Methylmalonyl-CoA (R02765, EC 5.1.99.1). Catalysed by methylmalonyl-CoA/ethylmalonyl-CoA epimerase: mce (B737_1568).
Step 3: (R)-Methylmalonyl-CoA <=> Succinyl-CoA (R00833, EC 5.4.99.2). Catalysed by methylmalonyl-CoA mutase: B737_0911, B737_0912.

Further reactions:
  3-Methyl-2-oxobutanoic acid + Thiamin diphosphate => 2-Methyl-1-hydroxypropyl-ThPP. 3-Methyl-2-oxobutanoic acid + Thiamin diphosphate <=> 2-Methyl-1-hydroxypropyl-ThPP + CO2 (R07599, EC 1.2.4.4). Catalysed by 2-oxoisovalerate dehydrogenase E1 component subunit alpha: pdhA; 2-oxoisovalerate dehydrogenase E1 component subunit beta: pdhB; 2-oxoisovalerate dehydrogenase E1 component: bkdA.
  2-Methyl-1-hydroxypropyl-ThPP + Enzyme N6-(lipoyl)lysine <=> [Dihydrolipoyllysine-residue (2-methylpropanoyl)transferase] S-(2-methylpropanoyl)dihydrolipoyllysine + Thiamin diphosphate (R07600, EC 1.2.4.4). Catalysed by 2-oxoisovalerate dehydrogenase E1 component subunit alpha: pdhA; 2-oxoisovalerate dehydrogenase E1 component subunit beta: pdhB; 2-oxoisovalerate dehydrogenase E1 component: bkdA.
  (S)-3-Methyl-2-oxopentanoic acid + Thiamin diphosphate => 2-Methyl-1-hydroxybutyl-ThPP. (S)-3-Methyl-2-oxopentanoic acid + Thiamin diphosphate <=> 2-Methyl-1-hydroxybutyl-ThPP + CO2 (R07603, EC 1.2.4.4). Catalysed by 2-oxoisovalerate dehydrogenase E1 component subunit alpha: pdhA; 2-oxoisovalerate dehydrogenase E1 component subunit beta: pdhB; 2-oxoisovalerate dehydrogenase E1 component: bkdA.
  Enzyme N6-(lipoyl)lysine + 2-Methyl-1-hydroxybutyl-ThPP => [Dihydrolipoyllysine-residue (2-methylpropanoyl)transferase] S-(2-methylbutanoyl)dihydrolipoyllysine + Thiamin diphosphate. 2-Methyl-1-hydroxybutyl-ThPP + Enzyme N6-(lipoyl)lysine <=> [Dihydrolipoyllysine-residue (2-methylpropanoyl)transferase] S-(2-methylbutanoyl)dihydrolipoyllysine + Thiamin diphosphate (R07604, EC 1.2.4.4). Catalysed by 2-oxoisovalerate dehydrogenase E1 component subunit alpha: pdhA; 2-oxoisovalerate dehydrogenase E1 component subunit beta: pdhB; 2-oxoisovalerate dehydrogenase E1 component: bkdA.
  [Dihydrolipoyllysine-residue (2-methylpropanoyl)transferase] S-(2-methylbutanoyl)dihydrolipoyllysine => (S)-2-Methylbutanoyl-CoA + Enzyme N6-(dihydrolipoyl)lysine. (S)-2-Methylbutanoyl-CoA + Enzyme N6-(dihydrolipoyl)lysine <=> CoA + [Dihydrolipoyllysine-residue (2-methylpropanoyl)transferase] S-(2-methylbutanoyl)dihydrolipoyllysine (R03174, EC 2.3.1.168). Catalysed by 2-oxoisovalerate dehydrogenase E2 component (dihydrolipoyl transacylase): pdhC.
  (S)-2-Methylbutanoyl-CoA => 2-Methylbut-2-enoyl-CoA. (S)-2-Methylbutanoyl-CoA + Acceptor <=> 2-Methylbut-2-enoyl-CoA + Reduced acceptor (R03172, EC 1.3.8.5, 1.3.8.7). Catalysed by acyl-CoA dehydrogenase: acd; short-chain 2-methylacyl-CoA dehydrogenase: B737_7012, B737_7802.
  2-Methylbut-2-enoyl-CoA => (2S,3S)-3-Hydroxy-2-methylbutanoyl-CoA. (2S,3S)-3-Hydroxy-2-methylbutanoyl-CoA <=> 2-Methylbut-2-enoyl-CoA + H2O (R04204, EC 4.2.1.17). Catalysed by enoyl-CoA hydratase: paaG (B737_0541), paaG (B737_1604); 3-hydroxyacyl-CoA dehydrogenase / enoyl-CoA hydratase / 3-hydroxybutyryl-CoA epimerase: fadB (B737_7775).
  (2S,3S)-3-Hydroxy-2-methylbutanoyl-CoA <=> 2-Methylacetoacetyl-CoA. (2S,3S)-3-Hydroxy-2-methylbutanoyl-CoA + NAD+ <=> 2-Methylacetoacetyl-CoA + NADH + H+ (R04203, EC 1.1.1.35). Catalysed by 3-hydroxyacyl-CoA dehydrogenase / enoyl-CoA hydratase / 3-hydroxybutyryl-CoA epimerase: fadB.
  2-Methylacetoacetyl-CoA => Propanoyl-CoA + Acetyl-CoA. Propanoyl-CoA + Acetyl-CoA <=> CoA + 2-Methylacetoacetyl-CoA (R00927, EC 2.3.1.16). Catalysed by acetyl-CoA acyltransferase: fadA (B737_3810), fadA (B737_7081), fadA (B737_2604), fadA (B737_4558), atoB (B737_2523), atoB (B737_3343), atoB (B737_3791).
  Acetyl-CoA <=> Acetoacetyl-CoA. 2 Acetyl-CoA <=> CoA + Acetoacetyl-CoA (R00238, EC 2.3.1.16, 2.3.1.9). Catalysed by acetyl-CoA C-acetyltransferase: atoB, atoB (B737_2528), atoB (B737_6848), atoB (B737_1569), atoB (B737_9098), atoB (B737_7776), atoB (B737_7987); acetyl-CoA acyltransferase: fadA, atoB.
  [Dihydrolipoyllysine-residue (2-methylpropanoyl)transferase] S-(2-methylpropanoyl)dihydrolipoyllysine => 2-Methylpropanoyl-CoA + Enzyme N6-(dihydrolipoyl)lysine. 2-Methylpropanoyl-CoA + Enzyme N6-(dihydrolipoyl)lysine <=> CoA + [Dihydrolipoyllysine-residue (2-methylpropanoyl)transferase] S-(2-methylpropanoyl)dihydrolipoyllysine (R02662, EC 2.3.1.168). Catalysed by 2-oxoisovalerate dehydrogenase E2 component (dihydrolipoyl transacylase): pdhC.
  2-Methylpropanoyl-CoA => 2-Methylprop-2-enoyl-CoA. 2-Methylpropanoyl-CoA + Acceptor <=> 2-Methylprop-2-enoyl-CoA + Reduced acceptor (R02661, EC 1.3.8.5, 1.3.8.7). Catalysed by acyl-CoA dehydrogenase: acd; short-chain 2-methylacyl-CoA dehydrogenase: B737_7012, B737_7802.
  2-Methylprop-2-enoyl-CoA => (S)-3-Hydroxyisobutyryl-CoA. 2-Methylprop-2-enoyl-CoA + H2O <=> (S)-3-Hydroxyisobutyryl-CoA (R04224, EC 4.2.1.17). Catalysed by enoyl-CoA hydratase: paaG; 3-hydroxyacyl-CoA dehydrogenase / enoyl-CoA hydratase / 3-hydroxybutyryl-CoA epimerase: fadB.
  (S)-3-Hydroxyisobutyrate <=> (S)-Methylmalonate semialdehyde. (S)-3-Hydroxyisobutyrate + NAD+ <=> (S)-Methylmalonate semialdehyde + NADH + H+ (R05066, EC 1.1.1.31). Catalysed by 3-hydroxyisobutyrate dehydrogenase: mmsB (B737_3794), mmsB (B737_6476), mmsB (B737_2683), mmsB (B737_6117), B737_7067.
  (S)-Methylmalonate semialdehyde => Methylmalonate. (S)-Methylmalonate semialdehyde + NAD+ + H2O <=> Methylmalonate + NADH + H+ (R03869, EC 1.2.1.3). Catalysed by aldehyde dehydrogenase (NAD+): B737_7025, B737_3788, B737_0879, B737_7101, B737_1393.
  Methylmalonate => (R)-Methylmalonyl-CoA. Methylmalonate + CoA + ATP <=> (R)-Methylmalonyl-CoA + AMP + Diphosphate (R03383, EC 6.2.1.-). Catalysed by malonyl-CoA/methylmalonyl-CoA synthetase: B737_0745.
  3-Methylcrotonyl-CoA <=> 3-Hydroxyisovaleryl-CoA. 3-Hydroxyisovaleryl-CoA <=> 3-Methylcrotonyl-CoA + H2O (R04137, EC 4.2.1.17). Catalysed by enoyl-CoA hydratase: paaG; 3-hydroxyacyl-CoA dehydrogenase / enoyl-CoA hydratase / 3-hydroxybutyryl-CoA epimerase: fadB.
  Acetoacetate => Acetoacetyl-CoA. ATP + Acetoacetate + CoA <=> AMP + Diphosphate + Acetoacetyl-CoA (R01357, EC 6.2.1.16). Catalysed by acetoacetyl-CoA synthetase: acsA (B737_3232), acsA (B737_0270).
  L-Valine <=> 3-Methyl-2-oxobutanoic acid. L-Valine + 2-Oxoglutarate <=> 3-Methyl-2-oxobutanoic acid + L-Glutamate (R01214, EC 2.6.1.42). Catalysed by branched-chain amino acid aminotransferase: ilvE.
  L-Valine <=> 3-Methyl-2-oxobutanoic acid. L-Valine + H2O + NAD+ <=> 3-Methyl-2-oxobutanoic acid + Ammonia + NADH + H+ (R01434, EC 1.4.1.23). Catalysed by valine dehydrogenase (NAD+): B737_6856.
  2-Methyl-3-oxopropanoate => Propanoyl-CoA. 2-Methyl-3-oxopropanoate + CoA + NAD+ <=> Propanoyl-CoA + CO2 + NADH + H+ (R00922, EC 1.2.1.27). Catalysed by malonate-semialdehyde dehydrogenase (acetylating) / methylmalonate-semialdehyde dehydrogenase: mmsA (B737_3013), mmsA (B737_6536).
  L-Isoleucine <=> (S)-3-Methyl-2-oxopentanoic acid. L-Isoleucine + 2-Oxoglutarate <=> (S)-3-Methyl-2-oxopentanoic acid + L-Glutamate (R02199, EC 2.6.1.42). Catalysed by branched-chain amino acid aminotransferase: ilvE.
  L-3-Aminoisobutanoate <=> (S)-Methylmalonate semialdehyde. L-3-Aminoisobutanoate + 2-Oxoglutarate <=> (S)-Methylmalonate semialdehyde + L-Glutamate (R04188, EC 2.6.1.22). Catalysed by 4-aminobutyrate aminotransferase / (S)-3-amino-2-methylpropionate transaminase / 5-aminovalerate transaminase: gabT (B737_1190).

Modules complete in this genome:
  Leucine degradation, leucine => acetoacetate + acetyl-CoA (M00036)
  Propanoyl-CoA metabolism, propanoyl-CoA => succinyl-CoA (M00741)
